# Cardiolipin Biosynthesis CL(20:4(5Z,8Z,11Z,14Z)/22:5(4Z,7Z,10Z,13Z,16Z)/22:5(4Z,7Z,10Z,13Z,16Z)/16:1(9Z)) (SMP0029743, PW030620)

Organism: Homo sapiens
Category: Metabolic

## Reactions and transport
1. NADH + Dihydroxyacetone phosphate + Hydrogen Ion => NAD + Glycerol 3-phosphate; catalyst: Glycerol-3-phosphate dehydrogenase [NAD(+)], cytoplasmic (GPD1)
2. Arachidonyl-CoA + Glycerol 3-phosphate => Coenzyme A + LPA(20:4(5Z,8Z,11Z,14Z)/0:0); catalyst: Glycerol-3-phosphate acyltransferase 1, mitochondrial (GPAM)
3. Osbondoyl-CoA + LPA(20:4(5Z,8Z,11Z,14Z)/0:0) => Coenzyme A + PA(20:4(5Z,8Z,11Z,14Z)/22:5(4Z,7Z,10Z,13Z,16Z)); catalyst: 1-acyl-sn-glycerol-3-phosphate acyltransferase epsilon (AGPAT5)
4. Cytidine triphosphate + PA(20:4(5Z,8Z,11Z,14Z)/22:5(4Z,7Z,10Z,13Z,16Z)) => Pyrophosphate + CDP-DG(20:4(5Z,8Z,11Z,14Z)/22:5(4Z,7Z,10Z,13Z,16Z)); catalyst: Phosphatidate cytidylyltransferase 2 (CDS2); EC 2.7.7.41
5. Glycerol 3-phosphate + CDP-DG(20:4(5Z,8Z,11Z,14Z)/22:5(4Z,7Z,10Z,13Z,16Z)) => Cytidine monophosphate + PGP(20:4(5Z,8Z,11Z,14Z)/22:5(4Z,7Z,10Z,13Z,16Z)); catalyst: CDP-diacylglycerol--glycerol-3-phosphate 3-phosphatidyltransferase, mitochondrial (PGS1); EC 2.7.8.5
6. Water + PGP(20:4(5Z,8Z,11Z,14Z)/22:5(4Z,7Z,10Z,13Z,16Z)) => PG(20:4(5Z,8Z,11Z,14Z)/22:5(4Z,7Z,10Z,13Z,16Z)) + Phosphate; catalyst: Phosphatidylglycerophosphatase and protein-tyrosine phosphatase 1 (PTPMT1)
7. PG(20:4(5Z,8Z,11Z,14Z)/22:5(4Z,7Z,10Z,13Z,16Z)) + CDP-DG(22:5(4Z,7Z,10Z,13Z,16Z)/16:1(9Z)) => Cytidine monophosphate + CL(20:4(5Z,8Z,11Z,14Z)/22:5(4Z,7Z,10Z,13Z,16Z)/22:5(4Z,7Z,10Z,13Z,16Z)/16:1(9Z)); catalyst: Cardiolipin synthase (CRLS1)

## Linked pathways
Glycolysis via Dihydroxyacetone phosphate

## Proteins
Phosphatidate cytidylyltransferase 2 (CDS2, O95674); Cardiolipin synthase (CRLS1, Q9UJA2); CDP-diacylglycerol--glycerol-3-phosphate 3-phosphatidyltransferase, mitochondrial (PGS1, Q32NB8); Glycerol-3-phosphate acyltransferase 1, mitochondrial (GPAM, Q9HCL2); Glycerol-3-phosphate dehydrogenase [NAD(+)], cytoplasmic (GPD1, P21695); Phosphatidylglycerophosphatase and protein-tyrosine phosphatase 1 (PTPMT1, Q8WUK0); 1-acyl-sn-glycerol-3-phosphate acyltransferase epsilon (AGPAT5, Q9NUQ2)

## Metabolites
Arachidonyl-CoA; CDP-DG(20:4(5Z,8Z,11Z,14Z)/22:5(4Z,7Z,10Z,13Z,16Z)); CDP-DG(22:5(4Z,7Z,10Z,13Z,16Z)/16:1(9Z)); CL(20:4(5Z,8Z,11Z,14Z)/22:5(4Z,7Z,10Z,13Z,16Z)/22:5(4Z,7Z,10Z,13Z,16Z)/16:1(9Z)); Coenzyme A; Cytidine monophosphate; Cytidine triphosphate; Dihydroxyacetone phosphate; Glycerol 3-phosphate; Hydrogen Ion; LPA(20:4(5Z,8Z,11Z,14Z)/0:0); NAD; NADH; Osbondoyl-CoA; PA(20:4(5Z,8Z,11Z,14Z)/22:5(4Z,7Z,10Z,13Z,16Z)); PG(20:4(5Z,8Z,11Z,14Z)/22:5(4Z,7Z,10Z,13Z,16Z)); PGP(20:4(5Z,8Z,11Z,14Z)/22:5(4Z,7Z,10Z,13Z,16Z)); Phosphate; Pyrophosphate; Water

## Description
Cardiolipin (CL) is an important component of the inner mitochondrial membrane where it constitutes about 20% of the total lipid composition. It is essential for the optimal function of numerous enzymes that are involved in mitochondrial energy metabolism. (Wikipedia) Cardiolipin biosynthesis occurs mainly in the mitochondria, but there also exists an alternative synthesis route for CDP-diacylglycerol that takes place in the endoplasmic reticulum. This second route may supplement this pathway. All membrane-localized enzymes are coloured dark green in the image. First, dihydroxyacetone phosphate (or glycerone phosphate) from glycolysis is used by the cytosolic enzyme glycerol-3-phosphate dehydrogenase [NAD(+)] to synthesize sn-glycerol 3-phosphate. Second, the mitochondrial outer membrane enzyme glycerol-3-phosphate acyltransferase esterifies an acyl-group to the sn-1 position of sn-glycerol 3-phosphate to form 1-acyl-sn-glycerol 3-phosphate (lysophosphatidic acid or LPA). Third, the enzyme 1-acyl-sn-glycerol-3-phosphate acyltransferase converts LPA into phosphatidic acid (PA or 1,2-diacyl-sn-glycerol 3-phosphate) by esterifying an acyl-group to the sn-2 position of the glycerol backbone. PA is then transferred to the inner mitochondrial membrane to continue cardiolipin synthesis. Fourth, magnesium-dependent phosphatidate cytidylyltransferase catalyzes the conversion of PA into CDP-diacylglycerol. Fifth, CDP-diacylglycerol--glycerol-3-phosphate 3-phosphatidyltransferase synthesizes phosphatidylglycerophosphate (PGP). Sixth, phosphatidylglycerophosphatase and protein-tyrosine phosphatase dephosphorylates PGP to form phosphatidylglycerol (PG). Last, cardiolipin synthase catalyzes the synthesis of cardiolipin by transferring a phosphatidyl group from a second CDP-diacylglycerol to PG. It requires a divalent metal cation cofactor.

## References
PMID 16678169, PMID 21173190, PMID 22409430, PMID 18238778, PMID 16460752, PMID 24549054, PMID 7772607, PMID 14702039, PMID 17974005